One subsystem of lane121s003995_shovill (franciscozorrilla/soil_auxo), a genome-scale metabolic model of an organism or community that the file does not name: 10 reactions and 14 genes.
The model file names no subsystems; reactions are grouped by the subsystem or pathway that their identifiers have in BiGG, VMH, KEGG or MetaCyc, so a group may be only a fragment of its pathway.

reaction | equation | compartment | EC | gene rule | PMID
Fumarate reductase | Fumarate + Menaquinol 8 → Menaquinone 8 + Succinate | cytosol | - | contig00007_93 | -
Succinyl-CoA synthetase (ADP-forming) | ATP + CoA + Succinate ⇌ ADP + Phosphate + Succinyl-CoA | cytosol | 6.2.1.5 | contig00011_6 or (contig00011_5 and contig00011_6) | -
Fumarase | Fumarate + H2O ⇌ L-Malate | cytosol | 4.2.1.2 | contig00001_93 | -
Malate dehydrogenase | L-Malate + NAD+ ⇌ H+ + NADH + Oxaloacetate | cytosol | 1.1.1.299, 1.1.1.37 | contig00011_4 or contig00039_14 | -
Citrate synthase | Acetyl-CoA + H2O + Oxaloacetate → Citrate + CoA + H+ | cytosol | 2.3.3.1, 2.3.3.16, 2.3.3.3 | contig00001_11 | -
Aconitase (half-reaction A, Citrate hydro-lyase) | Citrate ⇌ Cis-Aconitate + H2O | cytosol | 4.2.1.3 | contig00014_42 | -
Aconitase (half-reaction B, Isocitrate hydro-lyase) | Cis-Aconitate + H2O ⇌ Isocitrate | cytosol | 4.2.1.3 | contig00014_42 | -
Isocitrate dehydrogenase (NADP) | Isocitrate + NADP+ ⇌ 2-Oxoglutarate + CO2 + NADPH | cytosol | 1.1.1.42 | contig00001_304 | -
2-Oxogluterate dehydrogenase | 2-Oxoglutarate + CoA + NAD+ → CO2 + NADH + Succinyl-CoA | cytosol | 1.2.1.52, 1.2.4.2, 1.8.1.4, 2.3.1.61 | (contig00002_263 and contig00011_8) or (contig00011_7 and contig00011_8) or (contig00011_13 and contig00011_7 and contig00011_8) | -
Citrate lyase | Citrate → Acetate + Oxaloacetate | cytosol | 4.1.3.6 | contig00019_72 | -

Genes: contig00014_42, contig00002_263, contig00011_8, contig00011_7, contig00011_13, contig00019_72, contig00001_11, contig00007_93, contig00001_93, contig00001_304, contig00011_4, contig00039_14, contig00011_6, contig00011_5

Subsystem: Citric Acid Cycle